A KEGG organism pathway
Organism: Leisingera sp. M523 (Prokaryotes > Bacteria > Alphaproteobacteria > Leisingera)
Projected from a reference pathway through KEGG orthologs, so not all of it need apply to this organism.

[Reaction sequence 1 (genes listed for only part of it)]
Step 1: Phenylacetic acid => Phenylacetyl-CoA. ATP + Phenylacetic acid + CoA <=> AMP + Diphosphate + Phenylacetyl-CoA (R02539, EC 6.2.1.30). Catalysed by phenylacetate-CoA ligase: paaF (K3557_00885).
Step 2: Phenylacetyl-CoA => 2-(1,2-Epoxy-1,2-dihydrophenyl)acetyl-CoA. Phenylacetyl-CoA + Oxygen + NADPH + H+ <=> 2-(1,2-Epoxy-1,2-dihydrophenyl)acetyl-CoA + H2O + NADP+ (R09838, EC 1.14.13.149). Catalysed by ring-1,2-phenylacetyl-CoA epoxidase subunit PaaA: paaA (K3557_14025), K3557_14050; ring-1,2-phenylacetyl-CoA epoxidase subunit PaaB: paaB (K3557_14030); ring-1,2-phenylacetyl-CoA epoxidase subunit PaaC: paaC (K3557_14035); ring-1,2-phenylacetyl-CoA epoxidase subunit PaaD: paaJ (K3557_14040); ring-1,2-phenylacetyl-CoA epoxidase subunit PaaE: K3557_14045.
Step 3: 2-(1,2-Epoxy-1,2-dihydrophenyl)acetyl-CoA <=> 2-Oxepin-2(3H)-ylideneacetyl-CoA (R09837, EC 5.3.3.18). Catalysed by 2-(1,2-epoxy-1,2-dihydrophenyl)acetyl-CoA isomerase: paaG (K3557_00875), K3557_08180.
Step 4: 2-Oxepin-2(3H)-ylideneacetyl-CoA => 3-Oxo-5,6-dehydrosuberyl-CoA semialdehyde. 2-Oxepin-2(3H)-ylideneacetyl-CoA + H2O <=> 3-Oxo-5,6-dehydrosuberyl-CoA semialdehyde (R09836, EC 3.3.2.12). Catalysed by oxepin-CoA hydrolase / 3-oxo-5,6-dehydrosuberyl-CoA semialdehyde dehydrogenase: paaZ (K3557_00870).
Step 5: 3-Oxo-5,6-dehydrosuberyl-CoA semialdehyde => 3-Oxo-5,6-dehydrosuberyl-CoA. 3-Oxo-5,6-dehydrosuberyl-CoA semialdehyde + NADP+ + H2O <=> 3-Oxo-5,6-dehydrosuberyl-CoA + NADPH + H+ (R09820, EC 1.2.1.91). Catalysed by oxepin-CoA hydrolase / 3-oxo-5,6-dehydrosuberyl-CoA semialdehyde dehydrogenase: paaZ.
Step 6: 3-Oxo-5,6-dehydrosuberyl-CoA => 5-Carboxy-2-pentenoyl-CoA. 3-Oxo-5,6-dehydrosuberyl-CoA + CoA <=> 5-Carboxy-2-pentenoyl-CoA + Acetyl-CoA (R09839, EC 2.3.1.223). Catalysed by 2-(1,2-epoxy-1,2-dihydrophenyl)acetyl-CoA isomerase: paaG, K3557_08180.
Step 7: 5-Carboxy-2-pentenoyl-CoA => (3S)-3-Hydroxyadipyl-CoA. Reaction R06942. No gene is listed for this step.
Step 8: (3S)-3-Hydroxyadipyl-CoA => 3-Oxoadipyl-CoA. (3S)-3-Hydroxyadipyl-CoA + NAD+ <=> 3-Oxoadipyl-CoA + NADH + H+ (R06941, EC 1.1.1.157). Catalysed by 3-hydroxybutyryl-CoA dehydrogenase: K3557_16915.
Step 9: 3-Oxoadipyl-CoA => Succinyl-CoA. Reaction R00829. No gene is listed for this step.

[Further reactions]
  trans-Cinnamate => cis-3-(3-Carboxyethenyl)-3,5-cyclohexadiene-1,2-diol. trans-Cinnamate + Oxygen + NADH + H+ <=> cis-3-(3-Carboxyethenyl)-3,5-cyclohexadiene-1,2-diol + NAD+ (R06783, EC 1.14.12.19). Catalysed by 3-phenylpropionate/trans-cinnamate dioxygenase ferredoxin reductase component: K3557_15975; 3-phenylpropionate/trans-cinnamate dioxygenase ferredoxin component: K3557_10145.
  trans-3-Hydroxycinnamate => trans-2,3-Dihydroxycinnamate. trans-3-Hydroxycinnamate + Oxygen + NADH + H+ <=> trans-2,3-Dihydroxycinnamate + H2O + NAD+ (R06787, EC 1.14.13.127). Catalysed by 3-(3-hydroxy-phenyl)propionate hydroxylase: K3557_17365.
  3-(3-Hydroxyphenyl)propanoic acid => 3-(2,3-Dihydroxyphenyl)propanoate. 3-(3-Hydroxyphenyl)propanoic acid + Oxygen + NADH + H+ <=> 3-(2,3-Dihydroxyphenyl)propanoate + H2O + NAD+ (R06786, EC 1.14.13.127). Catalysed by 3-(3-hydroxy-phenyl)propionate hydroxylase: K3557_17365.
  Phenylpropanoate => cis-3-(Carboxy-ethyl)-3,5-cyclo-hexadiene-1,2-diol. Phenylpropanoate + Oxygen + NADH + H+ <=> cis-3-(Carboxy-ethyl)-3,5-cyclo-hexadiene-1,2-diol + NAD+ (R06782, EC 1.14.12.19). Catalysed by 3-phenylpropionate/trans-cinnamate dioxygenase ferredoxin reductase component: K3557_15975; 3-phenylpropionate/trans-cinnamate dioxygenase ferredoxin component: K3557_10145.
  Phenylacetyl-CoA => Phenylacetic acid. Phenylacetyl-CoA + H2O <=> Phenylacetic acid + CoA (R09840, EC 3.1.2.-). Catalysed by acyl-CoA thioesterase: paaI (K3557_00880).
  Phenyllactate <=> Phenylpyruvate. Phenyllactate + NAD+ <=> Phenylpyruvate + NADH + H+ (R01370, EC 1.1.1.237). Catalysed by hydroxycarboxylate dehydrogenase B: K3557_13845.
  Phenylpyruvate <=> L-Phenylalanine. L-Phenylalanine + 2-Oxoglutarate <=> Phenylpyruvate + L-Glutamate (R00694, EC 2.6.1.1, 2.6.1.9). Catalysed by aspartate aminotransferase: K3557_05720; aspartate aminotransferase: K3557_16040; histidinol-phosphate aminotransferase: hisC (K3557_03855), K3557_04675.
  Phenylpyruvate => 2-Hydroxyphenylacetate. Phenylpyruvate + Oxygen <=> 2-Hydroxyphenylacetate + CO2 (R01372, EC 1.13.11.27). Catalysed by 4-hydroxyphenylpyruvate dioxygenase: hppD (K3557_12175).
  D-Phenylalanine <=> Phenylpyruvate. D-Phenylalanine + 2-Oxoglutarate <=> Phenylpyruvate + D-Glutamate (R01582, EC 2.6.1.21). Catalysed by D-alanine transaminase: K3557_01915.
  2-Phenylacetamide => Phenylacetic acid. 2-Phenylacetamide + H2O <=> Phenylacetic acid + Ammonia (R02540, EC 3.5.1.4). Catalysed by amidase: K3557_10095, K3557_12135.
  L-Phenylalanine => 2-Phenylacetamide. L-Phenylalanine + Oxygen <=> 2-Phenylacetamide + CO2 (R00698, EC 1.11.1.21). Catalysed by catalase-peroxidase: katG (K3557_03815).
  L-Phenylalanine => Phenethylamine. L-Phenylalanine <=> Phenethylamine + CO2 (R00699, EC 4.1.1.28). Catalysed by aromatic-L-amino-acid/L-tryptophan decarboxylase: K3557_05650, K3557_20280.
  Phenyllactate <=> Phenylpyruvate. Phenyllactate + NADP+ <=> Phenylpyruvate + NADPH + H+ (R01371, EC 1.1.1.237). Catalysed by hydroxycarboxylate dehydrogenase B: K3557_13845.

[Other genes on the map]
  K3557_12855

Name of this pathway: Phenylalanine metabolism - Leisingera sp. M523
KEGG pathway leim00360
Class: Metabolism > Amino acid metabolism
